Novobiocin biosynthesis in Campylobacter jejuni subsp. jejuni serotype O:2 (strain NCTC 11168)
Subsystem of Path2Models BMID000000141689, a genome-scale metabolic model of Campylobacter jejuni subsp. jejuni serotype O:2 (strain NCTC 11168). It holds 2 reactions and 4 genes.
The model assigns no subsystems; reactions are grouped by the KEGG pathway of their KEGG reaction, so a group may be only a fragment of its pathway. Arrows are two-way because the pipeline did not curate directions.

1. L-tyrosine:2-oxoglutarate aminotransferase (MNXR32524_i), EC 2.6.1.1, 2.6.1.5, 2.6.1.57, 2.6.1.9
   2-oxoglutarate + L-tyrosine zwitterion ⇌ 3-(4-hydroxyphenyl)pyruvate + L-glutamate  (intracellular)
   Genes: aspB or hisC or Cj1437c

2. Prephenate:NAD+ oxidoreductase(decarboxylating) (MNXR4402_i), EC 1.3.1.12, 1.3.1.43, 1.3.1.52
   prephenate + NAD(+) ⇌ NADH(2-) + CO(2) + 3-(4-hydroxyphenyl)pyruvate  (intracellular)
   Genes: tyrA